One subsystem of AGORA2 Staphylococcus aureus subsp aureus DR10, a genome-scale metabolic model of Staphylococcus aureus subsp aureus DR10, version 2.01: 24 reactions and 18 genes.

reaction | equation | compartment | EC | gene rule | PMID
4-amino-4-deoxychorismate synthase | chorismate + L-glutamine → 4-amino-4-deoxychorismate + L-glutamate | cytosol | 2.6.1.85 | 1155079.3.1153_22.peg or 1155079.3.1154_21.peg | -
4-aminobenzoate synthase | 4-amino-4-deoxychorismate → 4-Aminobenzoate + proton + Pyruvate | cytosol | 4.1.3.38 | 1155079.3.1152.peg | -
dihydropteroate synthase | 2-Amino-4-hydroxy-6-hydroxymethyl-7,8-dihydropteridine + 4-Aminobenzoate → Dihydropteroate + Water | cytosol | 2.5.1.15 | ST398NM02_RS15520 | -
dihydrofolate synthase | ATP + Dihydropteroate + L-glutamate → ADP + 7,8-Dihydrofolate + proton + hydrogenphosphate | cytosol | 6.3.2.12 | 1155079.3.286_11_19.peg | -
dihydrofolate reductase | 7,8-Dihydrofolate + Nicotinamide adenine dinucleotide phosphate ⇌ Folate + Nicotinamide adenine dinucleotide phosphate - reduced | cytosol | 1.5.1.3 | ST398NM02_RS11025 | -
Dihydrofolate Reductase | 7,8-Dihydrofolate + proton + Nicotinamide adenine dinucleotide phosphate - reduced ⇌ Nicotinamide adenine dinucleotide phosphate + 5,6,7,8-Tetrahydrofolate | cytosol | 1.5.1.3 | 1155079.3.1318_12.peg | -
TetrahydrofolateL-glutamate gamma-ligase (ADP-forming) | ATP + L-glutamate + 5,6,7,8-Tetrahydrofolate → ADP + proton + hydrogenphosphate + Tetrahydrofolyl-[Glu](2) | cytosol | 6.3.2.17 | 1155079.3.286_11_19.peg | -
Formate-Tetrahydrofolate Ligase | ATP + Formate + 5,6,7,8-Tetrahydrofolate → 10-Formyltetrahydrofolate + ADP + hydrogenphosphate | cytosol | 6.3.2.17 | ST398NM02_RS06185 | -
Folylpolyglutamate Synthetase (10Fthf) | 10-Formyltetrahydrofolate + ATP + 4 L-glutamate → 10-formyltetrahydrofolate-[Glu](5) + ADP + 3 Water + proton + hydrogenphosphate | cytosol | 6.3.2.17 | ST398NM02_RS05845 and ST398NM02_RS05845 | -
Methenyltetrahydrofolate Cyclohydrolase | Water + 5,10-Methenyltetrahydrofolate ⇌ 10-Formyltetrahydrofolate + proton | cytosol | 3.5.4.9 | ST398NM02_RS06185 or (ST398NM02_RS07395 and ST398NM02_RS07395) | -
dihydropteroate synthase | 2-Amino-4-hydroxy-6-hydroxymethyl-7,8-dihydropteridine diphosphate + 4-Aminobenzoate → Dihydropteroate + Diphosphate | cytosol | 2.5.1.15 | 1155079.3.2222.peg | -
alkaline phosphatase (Dihydroneopterin) | 7,8-dihydroneopterin 3-triphosphate(4-) + 3 Water → Dihydroneopterin + 2 proton + 3 hydrogenphosphate | cytosol | 3.1.3.1 | ST398NM02_RS13465 | -
dihydroneopterin aldolase | Dihydroneopterin → 2-Amino-4-hydroxy-6-hydroxymethyl-7,8-dihydropteridine + glycolaldehyde | cytosol | 4.1.2.25 | 1155079.3.2221_7.peg | -
2-amino-4-hydroxy-6-hydroxymethyldihydropteridine diphosphokinase | 2-Amino-4-hydroxy-6-hydroxymethyl-7,8-dihydropteridine + ATP → 2-Amino-4-hydroxy-6-hydroxymethyl-7,8-dihydropteridine diphosphate + AMP + proton | cytosol | 2.7.6.3 | 1155079.3.2220.peg | -
Meso-diaminopimelate D-dehydrogenase | meso-2,6-Diaminoheptanedioate + Water + Nicotinamide adenine dinucleotide phosphate ⇌ proton + L-2-Amino-6-oxopimelate + Nicotinamide adenine dinucleotide phosphate - reduced + Ammonium | cytosol | 1.4.1.16 | 1155079.3.1344.peg | -
Dihydroneopterin triphosphate pyrophosphatase | 7,8-dihydroneopterin 3-triphosphate(4-) + Water → Dihydroneopterin monophosphate + proton + Diphosphate | cytosol | 3.6.1.- | - | -
Dihydroneopterin monophosphate dephosphorylase | Dihydroneopterin monophosphate + Water → Dihydroneopterin + hydrogenphosphate | cytosol | 3.6.1.- | - | -
5-Formethyltetrahydrofolate Cyclo-Ligase | 5-formyltetrahydrofolate(2-) + ATP → ADP + 5,10-Methenyltetrahydrofolate + hydrogenphosphate | cytosol | 6.3.3.2 | ST398NM02_RS05335 | -
Methylenetetrahydrofolate Dehydrogenase (NADP) | 5,10-Methylenetetrahydrofolate + Nicotinamide adenine dinucleotide phosphate ⇌ 5,10-Methenyltetrahydrofolate + Nicotinamide adenine dinucleotide phosphate - reduced | cytosol | 1.5.1.5 | ST398NM02_RS07395 and ST398NM02_RS07395 | -
methylenetetrahydrofolate reductase NADPH2 | 5-Methyltetrahydrofolate + Nicotinamide adenine dinucleotide phosphate ⇌ 2 proton + 5,10-Methylenetetrahydrofolate + Nicotinamide adenine dinucleotide phosphate - reduced | cytosol | 1.5.1.20 | ST398NM02_RS09305 | -
GTP 7, 8-8, 9-Dihydrolase | GTP + Water → Formamidopyrimidine nucleoside triphosphate | cytosol | 3.5.4.16 | ST398NM02_RS15475 | -
Formamidopyrimidine Nucleoside Triphosphate 7, 8-8, 9-Dihydrolase | Formamidopyrimidine nucleoside triphosphate + Water → 2,5-Diaminopyrimidine nucleoside triphosphate + Formate + proton | cytosol | 3.5.4.16 | ST398NM02_RS15475 | -
GTP 7, 8-8, 9-Dihydrolase | 2,5-Diaminopyrimidine nucleoside triphosphate → 2,5-Diamino-6-(5-triphosphoryl-3,4-trihydroxy-2-oxopentyl)- amino-4-oxopyrimidine | cytosol | 3.5.4.16 | ST398NM02_RS15475 | -
2-Amino-4-Hydroxy-6- (Erythro-1, 2, 3-Trihydroxypropyl) Dihydropteridine Triphosphate 7, 8-8, 9-Dihydrolase | 7,8-dihydroneopterin 3-triphosphate(4-) + Water → 2,5-Diamino-6-(5-triphosphoryl-3,4-trihydroxy-2-oxopentyl)- amino-4-oxopyrimidine | cytosol | 3.5.4.16 | ST398NM02_RS15475 | -

Subsystem: Folate metabolism